Pathway: Toluene degradation - Arthrobacter sp. NyZ413
KEGG pathway artn00623
Organism: Arthrobacter sp. NyZ413 (Prokaryotes > Bacteria > Actinomycetota > Arthrobacter)
Projected from a reference pathway through KEGG orthologs, so not all of it need apply to this organism.
Class: Metabolism > Xenobiotics biodegradation and metabolism

[Reactions]
- 3-Cresol => 2,3-Dihydroxytoluene. 3-Cresol + Oxygen + NADPH + H+ <=> 2,3-Dihydroxytoluene + NADP+ + H2O (R03566, EC 1.14.13.7). Catalysed by phenol 2-monooxygenase (NADPH): ABCW42_19675.
- 3-Chloro-2-methyldienelactone => 3-Chloro-2-methylmaleylacetate. 3-Chloro-2-methyldienelactone + H2O <=> 3-Chloro-2-methylmaleylacetate (R09220, EC 3.1.1.45). Catalysed by carboxymethylenebutenolidase: ABCW42_16890.
- 2-Chloro-5-methyl-cis-dienelactone => 2-Chloro-5-methylmaleylacetate. 2-Chloro-5-methyl-cis-dienelactone + H2O <=> 2-Chloro-5-methylmaleylacetate (R09222, EC 3.1.1.45). Catalysed by carboxymethylenebutenolidase: ABCW42_16890.
